One subsystem of halo_keggmodel_50 (Halo-GEM), a genome-scale metabolic model of an organism that the file does not name: 17 reactions and 23 genes.

- 2 Pyruvate -> CO2 + 2-Acetolactate in the system. pyruvate:pyruvate acetaldehydetransferase (decarboxylating); (EC 2.2.1.6), encoded by TD01GL003203 or TD01GL003202. Included by getKEGGModelFromOrganism (using HMMs)
- NADPH + H+ + 2-Acetolactate -> NADP+ + 2,3-Dihydroxy-3-methylbutanoate in the system. 2,3-Dihydroxy-3-methylbutanoate:NADP+ oxidoreductase (isomerizing) (EC 1.1.1.86), encoded by TD01GL003199. Included by getKEGGModelFromOrganism (using HMMs)
- 2,3-Dihydroxy-3-methylbutanoate -> H2O + 3-Methyl-2-oxobutanoic acid in the system. 2,3-Dihydroxy-3-methylbutanoate hydro-lyase (EC 4.2.1.9), encoded by TD01GL002565 or TD01GL002693. Included by getKEGGModelFromOrganism (using HMMs)
- 2-Oxoglutarate + L-Valine <-> L-Glutamate + 3-Methyl-2-oxobutanoic acid in the system. L-Valine:2-oxoglutarate aminotransferase (EC 2.6.1.6, 2.6.1.42), encoded by TD01GL000590 or TD01GL000683. Included by getKEGGModelFromOrganism (using HMMs)
- H2O + 3-Methyl-2-oxobutanoic acid + 5,10-Methylenetetrahydrofolate <-> Tetrahydrofolate + 2-Dehydropantoate in the system. 5,10-Methylenetetrahydrofolate:3-methyl-2-oxobutanoate hydroxymethyltransferase (EC 2.1.2.11), encoded by TD01GL000370. Included by getKEGGModelFromOrganism (using HMMs)
- NADP+ + (R)-Pantoate <-> NADPH + H+ + 2-Dehydropantoate in the system. (R)-Pantoate:NADP+ 2-oxidoreductase (EC 1.1.1.169), encoded by TD01GL002191. Included by getKEGGModelFromOrganism (using HMMs)
- L-Aspartate <-> CO2 + beta-Alanine in the system. L-aspartate 1-carboxy-lyase (beta-alanine-forming) (EC 4.1.1.11, 4.1.1.15), encoded by TD01GL003714. Included by getKEGGModelFromOrganism (using HMMs)
- H2O + 3-Ureidopropionate <-> CO2 + Ammonia + beta-Alanine in the system. 3-ureidopropanoate amidohydrolase (EC 3.5.1.6), encoded by TD01GL003344 or TD01GL003366 or TD01GL003387. Included by getKEGGModelFromOrganism (using HMMs)
- ATP + beta-Alanine + (R)-Pantoate <-> Diphosphate + AMP + Pantothenate in the system. (R)-Pantoate:beta-alanine ligase (AMP-forming) (EC 6.3.2.1), encoded by TD01GL002003 or TD01GL000369. Included by getKEGGModelFromOrganism (using HMMs)
- NAD+ + 5,6-Dihydrouracil <-> NADH + H+ + Uracil in the system. 5,6-dihydrouracil:NAD+ oxidoreductase (EC 1.3.1.1), encoded by TD01GL003347 or TD01GL003346. Included by getKEGGModelFromOrganism (using HMMs)
- H2O + Acyl-carrier protein -> Pantetheine 4'-phosphate + Apo-[acyl-carrier-protein] in the system. [Acyl-carrier-protein] 4'-pantetheine-phosphohydrolase (EC 3.1.4.14), encoded by TD01GL001271. Included by getKEGGModelFromOrganism (using HMMs)
- ATP + Pantetheine 4'-phosphate <-> Diphosphate + Dephospho-CoA in the system. ATP:pantetheine-4'-phosphate adenylyltransferase (EC 2.7.7.3), encoded by TD01GL003142. Included by getKEGGModelFromOrganism (using HMMs)
- ATP + Dephospho-CoA <-> ADP + CoA in the system. ATP:dephospho-CoA 3'-phosphotransferase (EC 2.7.1.24), encoded by TD01GL001995. Included by getKEGGModelFromOrganism (using HMMs)
- H2O + Dephospho-CoA <-> AMP + Pantetheine 4'-phosphate in the system. Dephospho-CoA nucleotidohydrolase (EC 3.6.1.9), encoded by TD01GL002219. Included by getKEGGModelFromOrganism (using HMMs)
- (R)-4'-Phosphopantothenoyl-L-cysteine <-> CO2 + Pantetheine 4'-phosphate in the system. N-[(R)-4'-Phosphopantothenoyl]-L-cysteine carboxy-lyase (EC 4.1.1.36), encoded by TD01GL000506. Included by getKEGGModelFromOrganism (using HMMs)
- H2O + 5,6-Dihydrouracil <-> 3-Ureidopropionate in the system. 5,6-Dihydrouracil amidohydrolase (EC 3.5.2.2), encoded by TD01GL003345. Included by getKEGGModelFromOrganism (using HMMs)
- CTP + L-Cysteine + D-4'-Phosphopantothenate <-> Diphosphate + CMP + (R)-4'-Phosphopantothenoyl-L-cysteine in the system. (R)-4'-phosphopantothenate:L-cysteine ligase (EC 6.3.2.5), encoded by TD01GL000506. Included by getKEGGModelFromOrganism (using HMMs)

Subsystem: Pantothenate and CoA biosynthesis